1261064.4 (emmamglass/bacterialvaginosis_interactions): Reactions with no subsystem
Organism: Gardnerella vaginalis JCP8066
90 reactions and 35 genes.
The model names genes by KEGG entries, such as gvg:HMPREF0421_20579. These are probably homologs, not this organism's own genes.

1. Alpha-Amylase, Amy3, Putative / 1,4-Alpha-D-Glucan Glucanohydrolase, Putative (rxn31228_c), EC 3.2.1.1
   Starch <-> Dextrin  (cytosol)
   Genes: gvg:HMPREF0421_20579

2. Se-Adenosylselenohomocysteine hydrolase (rxn03378_c), EC 3.3.1.1
   Se-Adenosylselenohomocysteine + H2O <-> Selenohomocysteine + Adenosine  (cytosol)
   Genes: gvh:HMPREF9231_1173

3. Pled (rxn26310_c), EC 2.7.7.65
   2 GTP <-> cdiGMP + 2 PPi + 2 H+  (cytosol)
   Genes: dto:TOL2_C38020 or pcay:FRD00_28285 or mbu:Mbur_1899 or bmx:BMS_2753 or cap:CLDAP_13880

4. ATP:N-acetyl-D-glucosamine 1-phosphotransferase (rxn15882_c), EC 2.7.1.162
   ATP + N-Acetyl-beta-D-glucosamine <-> 2-acetamido-2-deoxy-1-O-phosphonato-alpha-D-glucopyranose + ADP + H+  (cytosol)
   Genes: cgrn:4412665_01849 or mro:MROS_1678

5. N-Acetylmuramoyl-Ala amidohydrolase (rxn02875_c), EC 3.5.1.28
   N-Acetylmuramoyl-Ala + H2O <-> N-Acetyl-D-muramoate + L-Alanine  (cytosol)
   Genes: cth:Cthe_0605 or aur:HMPREF9243_1865 or aft:BBF96_05200 or lpar:FAM21731_01288

6. aminopeptidase (ala-gln) (rxn30241_c)
   L-ala-L-gln + H2O <-> L-Alanine + L-Glutamine  (cytosol)

7. aminopeptidase (ala-his) (rxn30239_c)
   L-ala-L-his + H2O <-> L-Histidine + L-Alanine  (cytosol)

8. Protein biosynthesis (protein_rxn)
   0.5 L-Alanine + 0.25 L-Arginine + 0.5 L-Asparagine + 0.5 L-Aspartate + 0.05 L-Cysteine + 0.25 L-Glutamine + 0.5 L-Glutamate + 0.5 Glycine + 0.05 L-Histidine + 0.5 L-Isoleucine + 0.5 L-Leucine + 0.5 L-Lysine + 0.25 L-Methionine + 0.5 L-Phenylalanine + 0.25 L-Proline + 0.5 L-Serine + 0.5 L-Threonine + 0.05 L-Tryptophan + 0.25 L-Tyrosine + 0.5 L-Valine + H2O + 20 ATP -> Protein biosynthesis + 20 ADP + 20 Phosphate  (cytosol)

9. Biomass Reaction (biomass_GmPos)
   0.4 Protein biosynthesis + 0.15 RNA transcription + 0.05 DNA replication + 0.05 Lipid + 0.2 Cell Wall polymer + 0.2 Cofactor Pool + 20 H2O + 20 ATP -> Biomass + 20 ADP + 20 Phosphate  (cytosol)

10. aminopeptidase (ala-leu) (rxn30240_c)
   L-ala-L-leu + H2O <-> L-Alanine + L-Leucine  (cytosol)

11. aminopeptidase (met-ala) (rxn30247_c)
   L-met-L-ala + H2O <-> L-Alanine + L-Methionine  (cytosol)

12. Monocarboxylic acid amide amidohydrolase (rxn06522_c), EC 3.5.1.4
   Monocarboxylic acid amide + H2O <-> Carboxylic acid + NH3  (cytosol)
   Genes: vei:Veis_0353 or lagg:B0E33_10030

13. (S)-2-Acetolactate pyruvate-lyase (carboxylating) (rxn34626_c), EC 2.2.1.6
   2-Hydroxyethyl-ThPP + Pyruvate <-> TPP + (2S)-2-hydroxy-2-methyl-3-oxobutanoate  (cytosol)
   Genes: gvg:HMPREF0421_20896

14. (S)-2-Aceto-2-hydroxybutanoate pyruvate-lyase (carboxylating) (rxn31792_c), EC 2.2.1.6
   2-Oxobutyrate + 2-Hydroxyethyl-ThPP <-> 2-Aceto-2-hydroxybutanoate + TPP  (cytosol)
   Genes: gvg:HMPREF0421_20896

15. 2-Acetolactate pyruvate-lyase (carboxylating) (rxn33391_c), EC 2.2.1.6
   Pyruvate + 2-Hydroxyethyl-ThPP <-> TPP + ALCTT  (cytosol)
   Genes: gvg:HMPREF0421_20896

16. dTDPglucose 4-epimerase (rxn32605_c), EC 5.1.3.2
   dTDPglucose <-> dTDP-galactose  (cytosol)
   Genes: con:TQ29_09885 or gva:HMPREF0424_1119

17. Udp Glucose Nad 6 Oxidoreductase (rxn31394_c)
   H2O + NAD + UDP-glucose -> UDPglucuronate + NADH + 4 H+  (cytosol)
   Genes: sst:SSUST3_0748

18. O3-Acetyl-L-serine acetate-lyase (adding hydrogen sulfide) (rxn33241_c), EC 2.5.1.47, 2.5.1.49
   H2S2O3 + O-Acetyl-L-serine + trdrd <-> L-Cysteine + Acetate + H+ + Sulfite + trdox  (cytosol)
   Genes: pfla:Pflav_073950 or gvg:HMPREF0421_21031

19. Hydrogen Sulfide Nadp Oxidoreductase (rxn31408_c)
   3 H2O + NADP + H2S <-> NADPH + 5 H+ + Sulfite  (cytosol)

20. Amp,Sulfite:Thioredoxin-Disulfide Oxidoreductase(Adenosine-5'-Phosphosulfate-Forming) (rxn05256_c), EC 1.8.4.10
   APS + trdrd <-> AMP + H+ + Sulfite + trdox  (cytosol)

21. biotin synthase (ala-L producing) (rxn10089_c)
   L-Cysteine + Dethiobiotin -> L-Alanine + 2 H+ + BIOT  (cytosol)

22. Cofactor Pool (cofactor_rxn)
   0.005 ABEE + 0.005 Fe2+ + 0.005 BIOT + 0.005 PAN + 0.005 Pyridoxol + 0.005 Folate + 0.005 Nicotinamide + 0.005 Riboflavin + 0.005 Thiamin + 0.005 Co2+ + 0.005 Mn2+ + 0.005 Mg + 0.005 Na+ + 0.005 Ca2+ + 0.005 K+ + 0.005 Cl- + 0.005 Acetyl-CoA + 0.0005 CoA + 0.0005 FAD + 0.005 NAD + 0.005 NADH + 0.005 NADP + 0.005 NADPH + 0.005 ATP + 0.005 ADP + 0.5 Phosphate + 0.005 PPi + 0.005 GTP + 0.005 GDP -> Cofactor Pool  (cytosol)

23. R05617_c (rxn31476_c)
   14 Farnesylfarnesylgeraniol + 37 1-4-Dihydroxy-2-naphthoate <-> 47 2dmmq7 + 27 CO2 + 14 PPi + 135 H+  (cytosol)
   Genes: gvh:HMPREF9231_0993

24. Atp:L-Selenomethione S-Adenosyltransferase (rxn03264_c), EC 2.5.1.6
   H2O + ATP + Selenomethionine <-> Se-Adenosylselenomethionine + Phosphate + PPi + H+  (cytosol)
   Genes: gvh:HMPREF9231_0802

25. Os03g0599800 protein (rxn21936_c), EC 5.4.99.30
   UDP-L-arabinofuranose <-> UDP-L-arabinose  (cytosol)
   Genes: lacy:A4V08_23345 or gvg:HMPREF0421_20414

26. ATP:adenylylsulfate 3'-phosphotransferase (rxn03372_c), EC 2.7.1.25
   Adenylylselenate + ATP <-> 3'-Phosphoadenylylselenate + ADP + H+  (cytosol)
   Genes: abq:ABAZ39_06030 or gak:X907_0578

27. Cyanoglycoside glucohydrolase (rxn32425_c), EC 3.2.1.21
   Cyanoglycoside + H2O <-> Cyanohydrin + D-Glucose  (cytosol)
   Genes: noa:BKM31_32915

28. Fructokinase (rxn33497_c), EC 2.7.1.1, 2.7.1.4
   ATP + D-Fructose <-> ADP + H+ + D-fructose-6-phosphate  (cytosol)
   Genes: gvh:HMPREF9231_0350

29. CTP:tRNA cytidylyltransferase (rxn16221_c), EC 2.7.7.72
   tRNA with a 3' cytidine + CTP <-> tRNA with a 3' CC + PPi + H+  (cytosol)
   Genes: scd:Spica_1403

30. ATP:tRNA adenylyltransferase (rxn16223_c), EC 2.7.7.72
   tRNA with a 3' CC + ATP <-> tRNA with a 3' CCA end + PPi + H+  (cytosol)
   Genes: scd:Spica_1403

31. tRNA-guanine:queuine tRNA-ribosyltransferase (rxn06485_c), EC 2.4.2.29
   Base Q + tRNA guanine <-> tRNA queuine + Guanine  (cytosol)
   Genes: gvh:HMPREF9231_0066

32. biotin carboxylase (rxn34708_c), EC 6.3.4.14
   ATP + H2CO3 + Holo-[carboxylase] <-> Carboxybiotin-carboxyl-carrier protein + ADP + Phosphate + H+  (cytosol)
   Genes: gvg:HMPREF0421_21230

33. myristoyl-UDP-glucosyltransferase (monoglucosyl) (rxn10281_c)
   1,2-Diacyl-sn-glycerol ditetradecanoyl + UDP-glucose <-> Monoglucosyl-1,2 dimyristoylglycerol + UDP  (cytosol)

34. Lipid composition (lipid_rxn)
   0.005 Diglucosyl-1,2 dipalmitoylglycerol + 0.005 Diglucosyl-1,2 dimyristoylglycerol + 0.005 Monoglucosyl-1,2 dipalmitoylglycerol + 0.005 Phosphatidylglycerophosphate ditetradecanoyl + 0.005 Phosphatidylglycerophosphate dihexadecanoyl + 0.005 Phosphatidylglycerol dioctadecanoyl + 0.005 Monoglucosyl-1,2 dimyristoylglycerol -> Lipid  (cytosol)

35. myristoyl-UDP-glucosyltransferase (diglucosyl) (rxn10272_c)
   UDP-glucose + Monoglucosyl-1,2 dimyristoylglycerol <-> UDP + Diglucosyl-1,2 dimyristoylglycerol  (cytosol)

36. R08125 (rxn15721_c), EC 3.5.-.-
   Fructoselysine 6-phosphate + H2O <-> L-Lysine + 6-O-phosphonato-alpha-D-glucopyranose  (cytosol)

37. Glucose 6-Phosphate Dehydrogenase (G6P-A) (rxn35355_c), EC 1.1.1.49
   NADP + 6-O-phosphonato-alpha-D-glucopyranose <-> NADPH + H+ + 6-phospho-D-glucono-1-5-lactone  (cytosol)
   Genes: gvg:HMPREF0421_21326

38. Teichoic acid biosynthesis (teichoicacid_rxn)
   N-Acetyl-beta-D-mannosaminyl-1,4-N-acetyl-D- glucosaminyldiphosphoundecaprenol + CDPglycerol -> Teichoic acid + CMP  (cytosol)

39. Gram positive cell wall biosynthesis (GmPos_cellwall)
   1.5 generic peptidoglycan (mass) + 0.05 Teichoic acid -> Cell Wall polymer  (cytosol)

40. Sodium Pump (rxn18910_c), EC 3.6.3.9, 7.2.2.l
   2 K+ [extracellular] + 3 Na+ [extracellular] + H2O [extracellular] + ATP [cytosol] <-> 2 K+ [cytosol] + 3 Na+ [cytosol] + ADP [cytosol] + Phosphate [cytosol] + H+ [cytosol]

41. UDP-N-acetylmuramate:L-alanyl-gamma-D-glutamyl-meso-diaminopimelate-D-alanine ligase (rxn09360_c)
   ATP + UDP-MurNAc + L-alanine-D-glutamate-meso-2,6-diaminoheptanedioate-D-alanine <-> UDP-N-acetylmuramoyl-L-alanyl-D-gamma-glutamyl-meso-2,6-diaminopimelate-D-alanine + ADP + Phosphate + H+  (cytosol)

42. UDP-N-acetylmuramoyl-L-alanyl-D-gamma-glutamyl-meso-2,6-diaminopimelate-D-alanine L,D-carboxypeptidase (rxn09359_c)
   UDP-N-acetylmuramoyl-L-alanyl-D-gamma-glutamyl-meso-2,6-diaminopimelate-D-alanine + H2O <-> D-Alanine + UDP-N-acetylmuramoyl-L-alanyl-D-gamma-glutamyl-meso-2-6-diaminopimelate  (cytosol)

43. (E)-Octaprenyl-Diphosphate:Isopentenyl-Diphosphate Octaprenyltranstransferase (rxn05028_c), EC 2.5.1.-, 2.5.1.84, 2.5.1.85
   Isopentenyldiphosphate + Farnesylfarnesylgeraniol -> Solanesyl diphosphate + PPi + H+  (cytosol)

44. OPPSYN-RXN (rxn38904_c), EC 2.5.1.-
   Isopentenyldiphosphate + Solanesyl diphosphate -> PPi + H+ + (2E,6E,10E,14E,18E,22E,26E,30E,34E)-3,7,11,15,19,23,27,31,35,39-decamethyltetraconta-2,6,10,14,18,22,26,30,34,38-decaen-1-yl diphosphate  (cytosol)

45. undecaprenyl-diphosphate synthase (rxn30322_c)
   (2E,6E,10E,14E,18E,22E,26E,30E,34E)-3,7,11,15,19,23,27,31,35,39-decamethyltetraconta-2,6,10,14,18,22,26,30,34,38-decaen-1-yl diphosphate + Isopentenyldiphosphate -> PPi + H+ + Bactoprenyl diphosphate  (cytosol)

46. undecaprenyl-diphosphate synthase (rxn30323_c)
   (E,E,E,E,E,E,E,Z,Z) Decaprenyl diphosphate + Isopentenyldiphosphate <-> PPi + H+ + Bactoprenyl diphosphate  (cytosol)

47. Pyridoxal 5'-Phosphate Synthase (Glutamine Hydrolyzing) (rxn23024_c), EC 4.3.3.6
   NH3 + ribose-5-phosphate + Glyceraldehyde3-phosphate -> 4 H2O + Phosphate + Pyridoxal phosphate + H+  (cytosol)

48. diacylglycerol kinase (n-C14:0) (rxn08295_c), EC 2.7.1.107
   ATP + 1,2-Diacyl-sn-glycerol ditetradecanoyl <-> 1,2-ditetradecanoyl-sn-glycerol 3-phosphate + ADP  (cytosol)

49. CDP-Diacylglycerol pyrophostatase (n-C14:0) (rxn08200_c), EC 3.6.1.26
   CDP-1,2-ditetradecanoylglycerol + H2O <-> CMP + H+ + 1,2-ditetradecanoyl-sn-glycerol 3-phosphate  (cytosol)

50. myristoyl-1-acylglycerol-3-phosphate O-acyltransferase (rxn10212_c), EC 2.3.1.51
   H+ + Myristoyl-CoA + 1-tetradecanoyl-sn-glycerol 3-phosphate <-> CoA + 1,2-ditetradecanoyl-sn-glycerol 3-phosphate  (cytosol)

51. myristoyl-glycerol-3-phosphate O-acyltransferase (rxn10203_c), EC 2.3.1.15
   Myristoyl-CoA + Glycerol-3-phosphate <-> 1-tetradecanoyl-sn-glycerol 3-phosphate + CoA  (cytosol)

52. protoporphyrinogen oxidase anaerobic (rxn13893_c)
   ProtoporphyrinogenIX <-> 6 H+ + Protoporphyrin  (cytosol)

53. Protoporphyrinogen oxidase (rxn32239_c), EC 1.3.3.4
   3 O2 + 6 H+ + ProtoporphyrinogenIX <-> 6 H2O + Protoporphyrin  (cytosol)

54. UTP:Sedoheptulose 7-phosphate 1-phosphotransferase (rxn01347_c), EC 2.7.1.11
   UTP + Sedoheptulose7-phosphate <-> UDP + H+ + Sedoheptulose 1,7-bisphosphate  (cytosol)

55. CTP:Sedoheptulose 7-phosphate 1-phosphotransferase (rxn01346_c), EC 2.7.1.11
   CTP + Sedoheptulose7-phosphate <-> H+ + CDP + Sedoheptulose 1,7-bisphosphate  (cytosol)

56. RNA transcription (rna_rxn)
   0.5 CTP + 0.5 UTP + 2 ATP + 0.5 GTP + H2O -> RNA transcription + 2 ADP + 2 Phosphate + PPi  (cytosol)

57. aminopeptidase (pro-gly) (rxn08133_c), EC 3.4.11.2
   L-Prolinylglycine + H2O -> Glycine + 2 H+ + L-Proline  (cytosol)

58. Myristicoyl-CoA desaturase (n-C14:0CoA -> n-C14:1CoA) (rxn09460_c)
   NADPH + O2 + 2 H+ + Myristoyl-CoA <-> Tetradecenoyl-CoA + 2 H2O + NADP  (cytosol)

59. Fatty acid oxidation (double bond on odd num. carbon), peroxisomal (rxn09471_c)
   6 H2O + 6 NAD + 5 O2 + 6 CoA + Tetradecenoyl-CoA <-> 6 NADH + 7 Acetyl-CoA + 5 H2O2 + 7 H+  (cytosol)

60. fatty acid oxidation (tetradecansoyl-CoA), peroxisomal (rxn09463_c)
   3 H2O + 3 NAD + 3 O2 + 3 CoA + Lignoceroyl-CoA <-> 3 NADH + 3 Acetyl-CoA + 3 H2O2 + 3 H+ + strcoa  (cytosol)

61. b-ketoacyl synthetase (n-C18:1) (rxn10030_c)
   15 NADPH + Acetyl-CoA + 22 H+ + 8 Malonyl-CoA <-> 7 H2O + 15 NADP + 9 CoA + 8 CO2 + octadecenoate  (cytosol)

62. fatty-acid--CoA ligase (octadecenoate) (rxn09448_c)
   octadecenoate + ATP + CoA <-> PPi + AMP + Octadecenoyl-CoA  (cytosol)

63. stearoyl-CoA desaturase (n-C18:0CoA -> n-C18:1CoA) (rxn09458_c)
   NADPH + O2 + 2 H+ + strcoa <-> Octadecenoyl-CoA + 2 H2O + NADP  (cytosol)

64. stearoyl-1-acylglycerol-3-phosphate O-acyltransferase (rxn10213_c), EC 2.3.1.51
   H+ + strcoa + 1-octadecanoyl-sn-glycerol 3-phosphate <-> CoA + 1,2-dioctadecanoyl-sn-glycerol 3-phosphate  (cytosol)

65. cardiolipin hydrolase (periplasm, n-C18:0) (rxn08224_c)
   cardiolipin tetraoctadecanoyl + H2O <-> 1,2-dioctadecanoyl-sn-glycerol 3-phosphate + Phosphatidylglycerol dioctadecanoyl  (cytosol)

66. cardiolipin synthase (periplasmic, n-C18:0) (rxn08231_c)
   2 Phosphatidylglycerol dioctadecanoyl <-> Glycerol + cardiolipin tetraoctadecanoyl  (cytosol)

67. Phosphatidylglycerol synthase (n-C14:0) (rxn09109_c), EC 2.7.8.5
   Glycerol-3-phosphate + CDP-1,2-ditetradecanoylglycerol <-> Phosphatidylglycerophosphate ditetradecanoyl + CMP  (cytosol)

68. fatty-acid--CoA ligase (n-C24:0), peroxisomal (rxn09446_c)
   tetracosanoate + ATP + CoA -> Lignoceroyl-CoA + PPi + AMP + H+  (cytosol)

69. CDP-Diacylglycerol pyrophostatase (n-C16:0) (rxn08202_c), EC 3.6.1.26
   CDP-1,2-dihexadecanoylglycerol + H2O <-> CMP + H+ + 1,2-dihexadecanoyl-sn-glycerol 3-phosphate  (cytosol)

70. palmitoyl-1-acylglycerol-3-phosphate O-acyltransferase (rxn10211_c), EC 2.3.1.51
   1-hexadecanoyl-sn-glycerol 3-phosphate + Palmitoyl-CoA <-> 1,2-dihexadecanoyl-sn-glycerol 3-phosphate + CoA  (cytosol)

71. diacylglycerol kinase (n-C16:0) (rxn34879_c), EC 2.7.1.107
   1,2-Diacyl-sn-glycerol dihexadecanoyl + ATP <-> ADP + 1,2-dihexadecanoyl-sn-glycerol 3-phosphate  (cytosol)

72. Glycerol-3-Phosphate: Acyl-Coa Acyltransferase (16:0) (rxn10202_c), EC 2.3.1.15
   H+ + Glycerol-3-phosphate + Palmitoyl-CoA <-> CoA + 1-hexadecanoyl-sn-glycerol 3-phosphate  (cytosol)

73. L-Aspartate:ammonia ligase (ADP-forming) (rxn00339_c), EC 6.3.1.4
   ATP + NH3 + L-Aspartate -> L-Asparagine + ADP + Phosphate + H+  (cytosol)

74. Phosphatidylglycerol synthase (n-C16:0) (rxn09111_c), EC 2.7.8.5
   Glycerol-3-phosphate + CDP-1,2-dihexadecanoylglycerol <-> Phosphatidylglycerophosphate dihexadecanoyl + CMP  (cytosol)

75. Hydrogen selenide:NADP+ oxidoreductase (rxn06418_c), EC 1.8.1.2
   3 H2O + 3 NADPH + Selenide <-> 3 NADP + 10 H+ + Selenite  (cytosol)

76. Hydrogen-sulfide:ferredoxin oxidoreductase (rxn11987_c), EC 1.8.7.1
   3 H2O + Selenide + 6 Oxidizedferredoxin <-> 7 H+ + Selenite + 6 Reducedferredoxin  (cytosol)

77. 5',5'''-P-1,P-4-tetraphosphate phosphorylase (rxn12854_c)
   ADP + GTP + H+ <-> H2O + Phosphate + AppppA  (cytosol)

78. Ornithine Ketoacid Aminotransferase (rxn38908_c), EC 2.6.1.13
   Ornithine + p-hydroxyphenylpyruvate <-> L-Tyrosine + L-Glutamate5-semialdehyde  (cytosol)

79. Utp-Monosaccharide-1-Phosphate Uridylyltransferase (rxn35670_c), EC 2.7.7.64
   UTP + N-Acetyl-D-glucosamine1-phosphate <-> PPi + UDP-N-acetyl-D-mannosamine  (cytosol)

80. palmitoyl-UDP-glucosyltransferase (monoglucosyl) (rxn10280_c)
   UDP-glucose + 1,2-Diacyl-sn-glycerol dihexadecanoyl <-> UDP + Monoglucosyl-1,2 dipalmitoylglycerol  (cytosol)

81. palmitoyl-UDP-glucosyltransferase (diglucosyl) (rxn10271_c)
   UDP-glucose + Monoglucosyl-1,2 dipalmitoylglycerol <-> UDP + Diglucosyl-1,2 dipalmitoylglycerol  (cytosol)

82. DNA replication (dna_rxn)
   dATP + 0.5 dCTP + TTP + 0.5 dGTP + 4 ATP + H2O -> DNA replication + 4 ADP + 4 Phosphate + PPi  (cytosol)

83. Decaprenyl diphosphate synthase (rxn39069_c)
   7 Isopentenyldiphosphate + Farnesyldiphosphate <-> 7 PPi + 7 H+ + (E,E,E,E,E,E,E,Z,Z) Decaprenyl diphosphate  (cytosol)

84. AcylCarrierProteinSynthase (rxn21132_c)
   H2O + CoA -> Adenosine 3-5-bisphosphate + 2 H+ + Phosphopantetheine  (cytosol)

85. 3'(2'),5'-BISPHOSPHATE-NUCLEOTIDASE-RXN (rxn32810_c), EC 3.1.3.7
   Adenosine 3-5-bisphosphate + H2O -> Phosphate + AMP  (cytosol)
   Genes: kst:KSMBR1_2007 or gvg:HMPREF0421_20492

86. Pyruvate Oxidase (2) (rxn10878_c)
   H2O + 1.5 O2 + Phosphate + Pyruvate + H+ <-> CO2 + 2 H2O2 + Acetylphosphate  (cytosol)

87. Nicotinate Nucleotide Pyrophosphate Phosphoribosyltransferase Carboxylating (rxn31437_c)
   H+ + 5 PRPP + 3 Quinolinate -> 6 PPi + 13 CO + 3 Nicotinate ribonucleotide  (cytosol)

88. Peptidoglycan synthesis (peptidoglycan_rxn)
   Undecaprenyl-diphospho-N-acetylmuramoyl-(N-acetylglucosamine)-L-alanyl-gamma-D-glutamyl-L-lysyl-D-alanyl-D-alanine + Undecaprenyl-diphospho-N-acetylmuramoyl--N-acetylglucosamine-L-ala-D-glu-meso-2-6-diaminopimeloyl-D-ala-D-ala + 4 ATP + H2O -> generic peptidoglycan (mass) + Bactoprenyl diphosphate + 0.5 D-Alanine + 4 ADP + 4 Phosphate  (cytosol)

89. rxn41785_c, EC 1.17.1.11
   NAD + 2 Formate + 2 Oxidized-ferredoxins <-> NADH + 2 CO2 + H+ + 2 Reduced-ferredoxins  (cytosol)

90. rxn41598_c, EC 1.18.6.2
   40 H2O + 40 ATP + N2 + 12 Reduced-ferredoxins <-> 40 ADP + 40 Phosphate + 2 NH3 + 26 H+ + 3 H2 + 12 Oxidized-ferredoxins  (cytosol)

Genes: gvg:HMPREF0421_20579, gvh:HMPREF9231_1173, kst:KSMBR1_2007, gvg:HMPREF0421_20492, dto:TOL2_C38020, pcay:FRD00_28285, mbu:Mbur_1899, bmx:BMS_2753, cap:CLDAP_13880, cgrn:4412665_01849, mro:MROS_1678, cth:Cthe_0605, aur:HMPREF9243_1865, aft:BBF96_05200, lpar:FAM21731_01288, vei:Veis_0353, lagg:B0E33_10030, gvg:HMPREF0421_20896, con:TQ29_09885, gva:HMPREF0424_1119, sst:SSUST3_0748, pfla:Pflav_073950, gvg:HMPREF0421_21031, gvh:HMPREF9231_0993, gvh:HMPREF9231_0802, gvg:HMPREF0421_21326, lacy:A4V08_23345, gvg:HMPREF0421_20414, abq:ABAZ39_06030, gak:X907_0578, noa:BKM31_32915, gvh:HMPREF9231_0350, scd:Spica_1403, gvh:HMPREF9231_0066, gvg:HMPREF0421_21230